One subsystem of AGORA2 Bacillus cereus BAG3O 1, a genome-scale metabolic model of Bacillus cereus BAG3O 1, version 2.01: 3 reactions and 4 genes.

1. 4-oxalocrotonate tautomerase, EC 5.3.2.6
   2-Hydroxymuconate <-> 4-Oxalocrotonate  (cytosol)
   Genes: KQ1_RS09920 or KQ1_RS28890
   MetaNetX MNXR59574

2. 1,2-dihydrodihydroxybenzoate dehydrogenase, EC 1.3.1.25
   cis-1,2-dihydroxycyclohexa-3,5-diene-1-carboxylate + NAD+ -> Catechol + CO2 + H+ + NADH  (cytosol)
   Genes: WP_016134430.1
   MetaNetX MNXR989

3. 4-carboxymuconolactone decarboxylase, EC 4.1.1.44
   2-Carboxy-2,5-dihydro-5-oxofuran-2-acetate + H+ -> 5-Oxo-4,5-dihydrofuran-2-acetate + CO2  (cytosol)
   Genes: WP_016088850.1
   MetaNetX MNXR228

Genes: KQ1_RS09920, KQ1_RS28890, WP_016134430.1, WP_016088850.1

Subsystem: Benzoate degradation